AGORA2 Bacillus cereus Rock3 42: Heme synthesis
Organism: Bacillus cereus Rock3 42
10 reactions and 16 genes.

1. glutamate-1-semialdehyde aminotransferase (G1SAT), EC 5.4.3.8
   L-Glutamate 1-semialdehyde ⇌ 5-Amino-4-oxopentanoate  (cytosol)
   Genes: BCERE0021_RS22040 or BCERE0021_RS02375

2. Porphobilinogen Synthase (PPBNGS), EC 4.2.1.24
   2 5-Amino-4-oxopentanoate → 2 Water + proton + Porphobilinogen  (cytosol)
   Genes: BCERE0021_RS22035

3. Hydroxymethylbilane Synthase (HMBS), EC 2.5.1.61, 4.3.1.8
   Water + 4 Porphobilinogen → Hydroxymethylbilane + 4 Ammonium  (cytosol)
   Genes: BCERE0021_RS22025

4. Uroporphyrinogen-Iii Synthase (UPP3S), EC 4.2.1.75
   Hydroxymethylbilane → Water + Uroporphyrinogen III  (cytosol)
   Genes: (BCERE0021_RS22030 or BCERE0021_RS09705 or WP_000992338.1) or (BCERE0021_RS11330 or WP_000598151.1)

5. Uroporphyrinogen Decarboxylase (Uroporphyrinogen Iii) (UPPDC1), EC 4.1.1.37
   4 proton + Uroporphyrinogen III → 4 Carbon dioxide + Coproporphyrinogen III  (cytosol)
   Genes: BCERE0021_RS05145

6. Coproporphyrinogen Oxidase (O2 Required) (CPPPGO), EC 1.3.3.3
   Coproporphyrinogen III + 2 proton + O2 → 2 Carbon dioxide + 2 Water + Protoporphyrinogen IX  (cytosol)
   Genes: BCERE0021_RS20965

7. protoporphyrin hydrolase (PPPH), EC 1.3.3.4
   3 O2 + 2 Protoporphyrinogen IX → 6 Water + 2 Protoporphyrin  (cytosol)
   Genes: BCERE0021_RS11430 or BCERE0021_RS05155

8. Ferrochelatase, Cytosol (FCLTc)
   Fe2+ + Protoporphyrin → 2 proton + Protoheme  (cytosol)
   Genes: BCERE0021_RS05505 or BCERE0021_RS05150

9. Heme O synthase (HEMEOS), EC 2.5.1.-
   Farnesyl diphosphate + Water + Protoheme → Heme O + Diphosphate  (cytosol)
   Genes: BCERE0021_RS19030

10. uroporphyrinogen decarboxylase (uroporphyrinogen I) (UPPDC2b), EC 4.1.1.37
   UroporphyrinogenI + 4 proton → 4 Carbon dioxide + Coproporphyrinogen I  (cytosol)
   Genes: BCERE0021_RS05145

Genes: BCERE0021_RS20965, BCERE0021_RS05505, BCERE0021_RS05150, BCERE0021_RS22040, BCERE0021_RS02375, BCERE0021_RS19030, BCERE0021_RS22025, BCERE0021_RS22035, BCERE0021_RS11430, BCERE0021_RS05155, BCERE0021_RS22030, BCERE0021_RS09705, WP_000992338.1, BCERE0021_RS11330, WP_000598151.1, BCERE0021_RS05145